Fructose and Mannose Metabolism in Homo sapiens
Subsystem of MODELID_2795088 (MelanieFerreira/projeto), a genome-scale metabolic model of Homo sapiens. It holds 7 reactions and 14 genes.

reaction | equation | compartment | EC | gene rule | PMID
MAN6PI: mannose-6-phosphate isomerase | D-Mannose 6-phosphate ⇌ D-Fructose 6-phosphate | cytosol | 5.3.1.8 | MPI | -
SBTR: D-sorbitol reductase | H+ + Nicotinamide adenine dinucleotide phosphate - reduced + D-Glucose → D-Sorbitol + Nicotinamide adenine dinucleotide phosphate | cytosol | 1.1.1.21 | ((AKR7A2 or AKR1A1) or AKR1B1) or AKR1A1 | -
SBTD_D2: D-sorbitol dehydrogenase (D-fructose producing) | D-Sorbitol + Nicotinamide adenine dinucleotide → H+ + Nicotinamide adenine dinucleotide - reduced + D-Fructose | cytosol | 1.1.1.14 | SORD | -
KHK: ketohexokinase | ATP + D-Fructose → ADP + H+ + D-Fructose 1-phosphate | cytosol | 2.7.1.3 | KHK or KHK | -
FBA2: D-Fructose 1-phosphate D-glyceraldehyde-3-phosphate-lyase | D-Fructose 1-phosphate ⇌ Dihydroxyacetone phosphate + D-Glyceraldehyde | cytosol | 4.1.2.13 | (((ALDOA or ALDOA) or ALDOA) or ALDOB) or ALDOC | -
TRIOK: triokinase | ATP + D-Glyceraldehyde → ADP + H+ + Glyceraldehyde 3-phosphate | cytosol | 2.7.1.28 | - | -
HEX7: hexokinase (D-fructose:ATP) | ATP + D-Fructose → ADP + H+ + D-Fructose 6-phosphate | cytosol | 2.7.1.1 | (((((((((GCK or GCK) or HK1) or HK1) or HK3) or HK1) or HK2) or GCK) or HK1) or HKDC1) or HK1 | -

Genes: ALDOA, ALDOB, ALDOC, MPI, KHK, SORD, AKR7A2, AKR1A1, AKR1B1, GCK, HK1, HK3, HK2, HKDC1